One subsystem of EMBL GEMs Treponema socranskii subsp paredis ATCC 35535, a genome-scale metabolic model of Treponema socranskii subsp paredis ATCC 35535: 3 reactions and 3 genes.
The model file names no subsystems; reactions are grouped by the subsystem or pathway that their identifiers have in BiGG, VMH, KEGG or MetaCyc, so a group may be only a fragment of its pathway.

1. Alcohol dehydrogenase  glycerol  NADP, EC 1.1.1.72
   D-Glyceraldehyde + H+ + NADPH → Glycerol + NADP+  (cytosol)
   Genes: WP_016520889.1

2. Dihydroxyacetone kinase, EC 2.7.1.29
   ATP + Dihydroxyacetone → ADP + Dihydroxyacetone phosphate + H+  (cytosol)
   Genes: WP_016520349.1

3. D-Glyceraldehyde dehydrogenase, EC 1.2.1.3
   D-Glyceraldehyde + H2O + NAD+ → (R)-Glycerate + 2 H+ + NADH  (cytosol)
   Genes: WP_016520648.1

Genes: WP_016520889.1, WP_016520349.1, WP_016520648.1

Subsystem: Glycerolipid metabolism